2014_05_22_model (marichards/methanococcus): Histidine metabolism
Organism: an organism or community that the file does not name
10 reactions and 12 genes.
The model file names no subsystems; reactions are grouped by the subsystem or pathway that their identifiers have in BiGG, VMH, KEGG or MetaCyc, so a group may be only a fragment of its pathway.

reaction | equation | compartment | EC | gene rule | PMID
5-Amino-2-oxopentanoate:2-oxoglutarate aminotransferase | 2-Oxoglutarate + L-histidinol-phosphate ⇌ L-Glutamate + imidazole_acetol-phosphate | cytosol | 2.6.1.9 | mmp1216 and mmp1527 | -
1-(5-Phospho-D-ribosyl)-ATP:pyrophosphate phosphoribosyl-transferase | ATP + PRPP → PPi + Phosphoribosyl-ATP | cytosol | 2.4.2.17 | mmp0947 | -
Phosphoribosyl-ATP pyrophosphohydrolase | H2O + Phosphoribosyl-ATP → PPi + Phosphoribosyl-AMP | cytosol | 3.6.1.31 | mmp00280 and mmp0051 | -
1-(5-phospho-D-ribosyl)-AMP 1,6-hydrolase | H2O + Phosphoribosyl-AMP ⇌ phosphoribosylformiminoaicar-phosphate | cytosol | 3.5.4.19 | mmp00280 and mmp0051 | -
N-(5'-Phospho-D-ribosylformimino)-5-amino-1- | phosphoribosylformiminoaicar-phosphate ⇌ phosphoribulosylformimino-AICAR-phosphate | cytosol | 5.3.1.16 | mmp0417 | -
Imidazole-glycerol-3-phosphate synthase | L-Glutamine + phosphoribulosylformimino-AICAR-phosphate → H + L-Glutamate + AICAR + D-erythro-imidazol-glycerol-phosphate | cytosol | 2.4.2.-, 4.1.3.-, 4.3.2.10 | (mmp256 or mmp1082) and (mmp1722 or mmp1083) | -
D-erythro-1-(Imidazol-4-yl)glycerol 3-phosphate hydro-lyase | D-erythro-imidazol-glycerol-phosphate → H2O + imidazole_acetol-phosphate | cytosol | 4.2.1.19 | mmp0548 | -
L-Histidinol-phosphate phosphohydrolase | H2O + L-histidinol-phosphate → H + Phosphate + L-Histidinol | cytosol | 3.1.3.15 | mmp0548 | -
L-Histidinol:NAD+ oxidoreductase | NAD + L-Histidinol ⇌ H + NADH + L-Histidinal | cytosol | 1.1.1.23 | mmp0968 | -
L-Histidinal:NAD+ oxidoreductase | H2O + NAD + L-Histidinal → 2 H + NADH + L-Histidine | cytosol | 1.1.1.23 | mmp0968 | -

Genes: mmp00280, mmp0051, mmp0417, mmp1216, mmp1527, mmp0968, mmp0548, mmp0947, mmp256, mmp1082, mmp1722, mmp1083